AGORA 1.03 Clostridium difficile NAP08: Pyrimidine catabolism
Organism: Clostridium difficile NAP08
17 reactions and 12 genes.

1. DCMP Deaminase (DCMPDA), EC 3.5.4.12
   dCMP + H2O + H+ ⇌ dUMP + Ammonium  (cytosol)
   Genes: 525259.3.peg.3509 or 525259.3.peg.462

2. 5-Nucleotidase (dUMP) (NTD1), EC 3.1.3.5, 3.1.3.89
   dUMP + H2O → Deoxyuridine + phosphate  (cytosol)
   Genes: 525259.3.peg.788

3. Dihydropyrimidinase (5, 6-Dihydrouracil) (DHPM1), EC 3.5.2.2
   5,6-dihydrouracil + H2O → N-carbamoyl-beta-alaninate + H+  (cytosol)
   Genes: 525259.3.peg.157 or 525259.3.peg.1611

4. B-Ureidopropionase (UPPN), EC 3.5.1.6
   N-carbamoyl-beta-alaninate + H2O + 2 H+ → beta-alanine + CO2 + Ammonium  (cytosol)

5. Dihydropyrimidinase (Dihydrothymine) (DHPM2), EC 3.5.2.2
   5,6-dihydrothymine + H2O → 3-Ureidoisobutyrate + H+  (cytosol)
   Genes: 525259.3.peg.157 or 525259.3.peg.1611

6. Dihydrouracil Dehydrogenase (NADP) (DURAD), EC 1.3.1.2
   5,6-dihydrouracil + NADP+ ⇌ H+ + NADPH + uracil  (cytosol)
   Genes: 525259.3.peg.1610

7. Pyrimidine-Nucleoside Phosphorylase (Uracil) (PYNP2r), EC 2.4.2.2, 2.4.2.3
   phosphate + Uridine ⇌ alpha-D-Ribose 1-phosphate + uracil  (cytosol)
   Genes: 525259.3.peg.2970

8. Dihydrothymin Dehydrogenase (NADP) (DURAD2), EC 1.3.1.2
   5,6-dihydrothymine + NADP+ ⇌ H+ + NADPH + Thymine  (cytosol)
   Genes: 525259.3.peg.1610

9. Thymidine Phosphorylase (TMDPP), EC 2.4.2.2, 2.4.2.4
   phosphate + Thymidine ⇌ 2-Deoxy-D-ribose 1-phosphate + Thymine  (cytosol)
   Genes: 525259.3.peg.2607

10. DUTP Diphosphatase (DUTPDP), EC 3.6.1.-, 3.6.1.23, 3.6.1.9
   dUTP + H2O → dUMP + H+ + Diphosphate  (cytosol)
   Genes: 525259.3.peg.930

11. 5-Nucleotidase (dCMP) (NTD3), EC 3.1.3.5, 3.1.3.89
   dCMP + H2O → Deoxycytidine + phosphate  (cytosol)
   Genes: 525259.3.peg.788

12. Deoxycytidine Deaminase (DCYTD), EC 3.5.4.5
   Deoxycytidine + H2O + H+ → Deoxyuridine + Ammonium  (cytosol)
   Genes: 525259.3.peg.891

13. 5-Nucleotidase (CMP) (NTD4), EC 3.1.3.5, 3.1.3.91
   CMP + H2O → Cytidine + phosphate  (cytosol)
   Genes: 525259.3.peg.788

14. Cytidine Deaminase (CYTD), EC 3.5.4.5
   Cytidine + H2O + H+ → Ammonium + Uridine  (cytosol)
   Genes: 525259.3.peg.891

15. 5-Nucleotidase (dTMP) (NTD5), EC 3.1.3.35, 3.1.3.5, 3.1.3.89
   dTMP + H2O → phosphate + Thymidine  (cytosol)
   Genes: 525259.3.peg.788

16. P1,P4-Bis(5-nucleosyl)-tetraphosphate nucleotidohydrolase (UP4GH)
   H2O + P1,P4-Bis(5-uridyl) tetraphosphate; UppppU ⇌ 2 H+ + UMP + UTP  (cytosol)
   Genes: 525259.3.peg.1128 or 525259.3.peg.881

17. 5-Nucleotidase (UMP) (NTD2), EC 3.1.3.5
   H2O + UMP → phosphate + Uridine  (cytosol)
   Genes: 525259.3.peg.788

Genes: 525259.3.peg.891, 525259.3.peg.3509, 525259.3.peg.462, 525259.3.peg.157, 525259.3.peg.1611, 525259.3.peg.1610, 525259.3.peg.930, 525259.3.peg.788, 525259.3.peg.2970, 525259.3.peg.2607, 525259.3.peg.1128, 525259.3.peg.881